AGORA2 Staphylococcus aureus M0822: Citric acid cycle
Organism: Staphylococcus aureus M0822
21 reactions and 21 genes.

- Citrate <=> cis-Aconitate + H2O in the cytosol. aconitase (half-reaction A, Citrate hydro-lyase) (EC 4.2.1.3), encoded by B463_RS10195 and unknown gene.
- cis-Aconitate + H2O <=> Isocitrate in the cytosol. aconitase (half-reaction B, Isocitrate hydro-lyase) (EC 4.2.1.3), encoded by B463_RS10195 and unknown gene.
- Isocitrate + NAD+ => 2-Oxoglutarate + CO2 + NADH in the cytosol. isocitrate dehydrogenase NAD irreversible, no gene assigned.
- CO2 + Reduced ferredoxin + Succinyl-CoA <=> 2-Oxoglutarate + CoA + Oxidized ferredoxin + H+ in the cytosol. 2-oxoglutarate synthase (rev) (EC 1.2.7.3), encoded by B463_RS09895 or B463_RS09900.
- 2-Oxoglutarate + H+ + Thiamine diphosphate => 3-Carboxy-1-hydroxypropyl-ThPP + CO2 in the cytosol. 2-oxoglutarate dehydrogenase (EC 1.2.4.2), encoded by 1213727.3.1283_12.peg or 1213727.3.1284_11.peg.
- 3-Carboxy-1-hydroxypropyl-ThPP + lipoamide <=> S-Succinyldihydrolipoamide + Thiamine diphosphate in the cytosol. 3-Carboxy-1-hydroxypropyl-ThPP:lipoamide (EC 1.2.4.2), encoded by 1213727.3.1283_12.peg or 1213727.3.1284_11.peg.
- Isocitrate + NADP+ => 2-Oxoglutarate + CO2 + NADPH in the cytosol. Isocitrate Dehydrogenase (NADP) (EC 1.1.1.42), encoded by 1213727.3.1563_7.peg.
- Citrate + CoA + H+ <=> Acetyl-CoA + H2O + Oxaloacetate in the cytosol. Oxaloacetate synthase, reversible (EC 2.3.3.1, 2.3.3.3, 4.1.3.7), encoded by 1213727.3.1564.peg.
- L-malate + NAD+ <=> H+ + NADH + Oxaloacetate in the cytosol. Malate Dehydrogenase (EC 1.1.1.299, 1.1.1.37), encoded by 1213727.3.185_38.peg.
- ATP + Oxaloacetate => ADP + CO2 + Phosphoenolpyruvate in the cytosol. phosphoenolpyruvate carboxykinase (EC 4.1.1.49), encoded by 1213727.3.1654_20.peg.
- FADH2 + Ubiquinone-8 <=> FAD + Ubiquinol-8 in the cytosol. succinate dehyrdogenase (EC 1.3.99.1), encoded by (B463_RS09180 and B463_RS09185) or B463_RS09175.
- Fumarate + Ubiquinol-8 => Ubiquinone-8 + Succinate in the cytosol. fumarate reductase (EC 1.3.99.1), no gene assigned.
- FAD + Succinate <=> FADH2 + Fumarate in the cytosol. succinate dehydrogenase (EC 1.3.5.2), encoded by B463_RS09185 and B463_RS09180 and B463_RS09175.
- Fumarate + H2O <=> L-malate in the cytosol. Fumarase (EC 4.2.1.2), encoded by 1213727.3.1717_36.peg.
- FAD + L-malate => FADH2 + Oxaloacetate in the cytosol. (S)-Malate:FAD oxidoreductase, irreversible, encoded by B463_RS15565 or B463_RS16835.
- L-malate + Ubiquinone-8 => Oxaloacetate + Ubiquinol-8 in the cytosol. Malate dehydrogenase (ubiquinone 8 as acceptor) (EC 1.1.5.4), encoded by 1213727.3.2273_40.peg.
- L-malate + Menaquinone 8 => Menaquinol 8 + Oxaloacetate in the cytosol. Malate dehydrogenase (menaquinone 8 as acceptor) (EC 1.1.5.4), encoded by 1213727.3.2273_40.peg.
- Ubiquinone-8 + Succinate => Fumarate + Ubiquinol-8 in the cytosol. succinate dehydrogenase (irreversible) (EC 1.3.5.2), encoded by 1213727.3.1013_32.peg or 1213727.3.1014_27.peg or 1213727.3.1015_28.peg.
- Menaquinone 8 + Succinate => Fumarate + Menaquinol 8 in the cytosol. succinate dehydrogenase (irreversible) (menaquinone8), encoded by 1213727.3.1013_32.peg or 1213727.3.1014_27.peg or 1213727.3.1015_28.peg.
- ATP + CoA + Succinate <=> ADP + phosphate + Succinyl-CoA in the cytosol. succinyl-CoA synthetase (ADP-forming) (EC 6.2.1.5), encoded by 1213727.3.1116_21.peg or 1213727.3.1117_20.peg.
- dihydrolipoamide + Succinyl-CoA => S-Succinyldihydrolipoamide + CoA in the cytosol. succinyl-CoA:enzyme N6-(dihydrolipoyl)lysine S-succinyltransferase, irreversible, encoded by 1213727.3.1283_12.peg or 1213727.3.1284_11.peg.